One subsystem of AGORA2 Helicobacter pylori B45, a genome-scale metabolic model of Helicobacter pylori B45, version 2.01: 7 reactions and 10 genes.
Reactions are grouped by the subsystem they have in other AGORA2 strains.

1. hydroxyethylthiazole kinase, EC 2.7.1.50
   4-Methyl-5-(2-hydroxyethyl)-thiazole + ATP -> 4-Methyl-5-(2-phosphoethyl)-thiazole + ADP + proton  (cytoplasm)
   Genes: HPB45_RS04685
   MetaNetX MNXR2946

2. thiamine-phosphate diphosphorylase, EC 2.5.1.3
   2-Methyl-4-amino-5-hydroxymethylpyrimidine diphosphate + 4-Methyl-5-(2-phosphoethyl)-thiazole + proton -> Diphosphate + Thiamin monophosphate  (cytoplasm)
   Genes: HPB45_RS04695
   MetaNetX MNXR55960

3. Thiamine-phosphate diphosphorylase
   2-Methyl-4-amino-5-hydroxymethylpyrimidine diphosphate + 4-Methyl-5-[2-(phosphonooxy)ethyl]-1,3-thiazole-2-carboxylate + 2 proton <-> Carbon dioxide + Diphosphate + Thiamin monophosphate  (cytoplasm)
   Genes: 999629.3.971_5.peg

4. hydroxymethylpyrimidine kinase (ATP), EC 2.7.1.49
   4-Amino-5-hydroxymethyl-2-methylpyrimidine + ATP -> 4-Amino-2-methyl-5-phosphomethylpyrimidine + ADP + proton  (cytoplasm)
   Genes: HPB45_RS04690
   MetaNetX MNXR2985

5. phosphomethylpyrimidine kinase, EC 2.7.4.7
   4-Amino-2-methyl-5-phosphomethylpyrimidine + ATP -> 2-Methyl-4-amino-5-hydroxymethylpyrimidine diphosphate + ADP  (cytoplasm)
   Genes: 999629.3.970_18.peg
   MetaNetX MNXR69768

6. thiazole phosphate synthesis
   ATP + L-cysteine + 1-deoxy-D-xylulose 5-phosphate + L-tyrosine -> 4-Hydroxy-benzyl alcohol + 4-Methyl-5-(2-phosphoethyl)-thiazole + L-alanine + AMP + Carbon dioxide + Water + proton + Diphosphate  (cytoplasm)
   Genes: unknown genes and (HPB45_RS02365 or HPB45_RS00745) and unknown genes and HPB45_RS03485
   MetaNetX MNXR69971

7. Thiamin Pyrophosphokinase (Ec 2.7.6.2)
   ATP + Thiamin -> AMP + proton + Thiamine diphosphate  (cytoplasm)
   Genes: HPB45_RS01865 or HPB45_RS01935
   KEGG R00619; MetaNetX MNXR104886

Genes: HPB45_RS04685, HPB45_RS04690, 999629.3.970_18.peg, HPB45_RS02365, HPB45_RS00745, HPB45_RS03485, HPB45_RS01865, HPB45_RS01935, HPB45_RS04695, 999629.3.971_5.peg

Subsystem: Thiamine metabolism